AGORA 1.03 Helicobacter bilis ATCC 43879: Lysine metabolism
Organism: Helicobacter bilis ATCC 43879
10 reactions and 8 genes.

- 6-amino-2-oxohexanoic acid <=> 1-piperideine-2-carboxylate + H2O in the cytosol. 6-Amino-2-oxohexanoate cyclation, no gene assigned.
- L-Aspartate 4-semialdehyde + pyruvate => 2,3-Dihydrodipicolinate + 2 H2O + H+ in the cytosol. dihydrodipicolinate synthase, encoded by 613026.4.peg.1682.
- 2,3-Dihydrodipicolinate + H+ + NADPH => NADP+ + 2,3,4,5-Tetrahydrodipicolinate in the cytosol. dihydrodipicolinate reductase (NADPH) (EC 1.3.1.26), encoded by 613026.4.peg.924.
- H2O + Succinyl-CoA + 2,3,4,5-Tetrahydrodipicolinate => CoA + N-Succinyl-2-L-amino-6-oxoheptanedioate in the cytosol. tetrahydrodipicolinate succinylase (EC 2.3.1.117), encoded by 613026.4.peg.808.
- 2-Oxoglutarate + N-Succinyl-LL-2,6-diaminoheptanedioate <=> L-glutamate(1-) + N-Succinyl-2-L-amino-6-oxoheptanedioate in the cytosol. succinyldiaminopimelate transaminase (EC 2.6.1.17), encoded by 613026.4.peg.1696.
- L-2-Amino-6-oxopimelate => H2O + H+ + 2,3,4,5-Tetrahydrodipicolinate in the cytosol. L-2-Amino-6-oxopimelate conversion to 2,3,4,5-Tetrahydrodipicolinate (spontaneous), no gene assigned.
- H2O + N-Succinyl-LL-2,6-diaminoheptanedioate => LL-2,6-Diaminoheptanedioate + Succinate in the cytosol. succinyl-diaminopimelate desuccinylase (EC 3.5.1.18), encoded by 613026.4.peg.593.
- LL-2,6-Diaminoheptanedioate <=> meso-2,6-Diaminoheptanedioate in the cytosol. diaminopimelate epimerase (EC 5.1.1.7), encoded by 613026.4.peg.1343.
- meso-2,6-Diaminoheptanedioate + H+ => CO2 + L-lysinium(1+) in the cytosol. diaminopimelate decarboxylase (EC 4.1.1.20), encoded by 613026.4.peg.326.
- H+ + L-lysinium(1+) => 1,5-Diaminopentane + CO2 in the cytosol. lysine decarboxylase (EC 4.1.1.18), encoded by 613026.4.peg.1374.

Genes: 613026.4.peg.326, 613026.4.peg.1343, 613026.4.peg.924, 613026.4.peg.1682, 613026.4.peg.1374, 613026.4.peg.593, 613026.4.peg.1696, 613026.4.peg.808